Biosynthesis of secondary metabolites - Dyella kyungheensis (part 2 of 2)
KEGG pathway dky01110
Organism: Dyella kyungheensis (Prokaryotes > Bacteria > other Gammaproteobacteria > Dyella)
Genes are placed on KEGG's reference pathway by orthology. The organism may not use every step.
Only part of this genome's gene assignments is listed here.

## Further reactions
  5-Amino-6-(1-D-ribitylamino)uracil + L-3,4-Dihydroxybutan-2-one 4-phosphate <=> 6,7-Dimethyl-8-(D-ribityl)lumazine. 5-Amino-6-(1-D-ribitylamino)uracil + L-3,4-Dihydroxybutan-2-one 4-phosphate <=> 6,7-Dimethyl-8-(D-ribityl)lumazine + 2 H2O + Orthophosphate (R04457, EC 2.5.1.78). Catalysed by 6,7-dimethyl-8-ribityllumazine synthase: ribE (ACN9MB_04770).
  4-Hydroxybenzoate + all-trans-Polyprenyl diphosphate <=> 4-Hydroxy-3-polyprenylbenzoate. all-trans-Polyprenyl diphosphate + 4-Hydroxybenzoate <=> 4-Hydroxy-3-polyprenylbenzoate + Diphosphate (R05000, EC 2.5.1.39). Catalysed by 4-hydroxybenzoate polyprenyltransferase: ubiA (ACN9MB_00750).
  2-Polyprenyl-6-hydroxyphenol <=> 2-Polyprenyl-6-methoxyphenol. 2-Polyprenyl-6-hydroxyphenol + S-Adenosyl-L-methionine <=> 2-Polyprenyl-6-methoxyphenol + S-Adenosyl-L-homocysteine (R08769, EC 2.1.1.222). Catalysed by 2-polyprenyl-6-hydroxyphenyl methylase / 3-demethylubiquinone-9 3-methyltransferase: ubiG (ACN9MB_06460).
  2-Polyprenyl-6-methoxyphenol <=> 2-Methoxy-6-all-trans-polyprenyl-1,4-benzoquinol. 2-Polyprenyl-6-methoxyphenol + Oxygen <=> 2-Methoxy-6-all-trans-polyprenyl-1,4-benzoquinol + H2O (R12658, EC 1.14.13.-). Catalysed by 2-octaprenyl-6-methoxyphenol hydroxylase: ubiH (ACN9MB_18630).
  3-Demethylubiquinol <=> Ubiquinol. S-Adenosyl-L-methionine + 3-Demethylubiquinol <=> S-Adenosyl-L-homocysteine + Ubiquinol (R12657, EC 2.1.1.64). Catalysed by 2-polyprenyl-6-hydroxyphenyl methylase / 3-demethylubiquinone-9 3-methyltransferase: ubiG.
  Indoleglycerol phosphate <=> Indole. Indoleglycerol phosphate <=> Indole + D-Glyceraldehyde 3-phosphate (R02340, EC 4.2.1.20). Catalysed by tryptophan synthase alpha chain: trpA.
  L-Methionine <=> S-Adenosyl-L-methionine. Orthophosphate + Diphosphate + S-Adenosyl-L-methionine <=> ATP + L-Methionine + H2O (R00177, EC 2.5.1.6). Catalysed by S-adenosylmethionine synthetase: metK (ACN9MB_18845).
  L-Homoserine <=> O-Phospho-L-homoserine. ATP + L-Homoserine <=> ADP + O-Phospho-L-homoserine (R01771, EC 2.7.1.39). Catalysed by homoserine kinase: ACN9MB_00870.
  O-Phospho-L-homoserine <=> L-Threonine. O-Phospho-L-homoserine + H2O <=> L-Threonine + Orthophosphate (R01466, EC 4.2.3.1). Catalysed by threonine synthase: thrC (ACN9MB_00865).
  L-Arogenate <=> L-Phenylalanine. L-Arogenate <=> L-Phenylalanine + H2O + CO2 (R00691, EC 4.2.1.51). Catalysed by chorismate mutase / prephenate dehydratase: pheA.
  Presqualene diphosphate <=> 4,4'-Diapophytoene. Presqualene diphosphate <=> 4,4'-Diapophytoene + Diphosphate (R09793, EC 2.5.1.96). Catalysed by 4,4'-diapophytoene synthase: ACN9MB_11560.
  trans,trans-Farnesyl diphosphate <=> di-trans,poly-cis-Undecaprenyl diphosphate. trans,trans-Farnesyl diphosphate + 8 Isopentenyl diphosphate <=> di-trans,poly-cis-Undecaprenyl diphosphate + 8 Diphosphate (R06447, EC 2.5.1.31). Catalysed by undecaprenyl diphosphate synthase: uppS (ACN9MB_16310).
  Acetyl-CoA <=> Malonyl-CoA. ATP + Acetyl-CoA + HCO3- <=> ADP + Orthophosphate + Malonyl-CoA (R00742, EC 6.4.1.2). Catalysed by acetyl-CoA carboxylase, biotin carboxylase subunit: accC (ACN9MB_02915); acetyl-CoA carboxylase carboxyl transferase subunit beta: accD (ACN9MB_08245); acetyl-CoA carboxylase biotin carboxyl carrier protein: accB (ACN9MB_02920).
  Acetate <=> Acetyl-CoA. ATP + Acetate + CoA <=> AMP + Diphosphate + Acetyl-CoA (R00235, EC 6.2.1.1). Catalysed by acetyl-CoA synthetase: acs (ACN9MB_00070).
  Pyruvate <=> Phosphoenolpyruvate. ATP + Pyruvate + H2O <=> AMP + Phosphoenolpyruvate + Orthophosphate (R00199, EC 2.7.9.2). Catalysed by pyruvate, water dikinase: ppsA (ACN9MB_09505).
  Pyruvate <=> Phosphoenolpyruvate. ATP + Pyruvate <=> ADP + Phosphoenolpyruvate (R00200, EC 2.7.1.40). Catalysed by pyruvate kinase: pyk (ACN9MB_04045).
  Pyruvate <=> Acetyl-CoA. Pyruvate + CoA + NAD+ <=> Acetyl-CoA + CO2 + NADH + H+ (R00209, EC 1.2.1.104). Catalysed by pyruvate dehydrogenase E1 component: aceE (ACN9MB_19835); dihydrolipoyl dehydrogenase: lpdA; pyruvate dehydrogenase E2 component (dihydrolipoyllysine-residue acetyltransferase): aceF (ACN9MB_19710).
  Sinapyl alcohol <=> Syringyl lignin (R03919, EC 1.11.1.21). Catalysed by catalase-peroxidase: katG (ACN9MB_11290).
  L-Tyrosine <=> 3-(4-Hydroxyphenyl)pyruvate. L-Tyrosine + 2-Oxoglutarate <=> 3-(4-Hydroxyphenyl)pyruvate + L-Glutamate (R00734, EC 2.6.1.9). Catalysed by histidinol-phosphate aminotransferase: hisC.
  Coniferyl alcohol <=> Guaiacyl lignin (R02596, EC 1.11.1.21). Catalysed by catalase-peroxidase: katG.
  4-Coumaryl alcohol <=> p-Hydroxyphenyl lignin (R04007, EC 1.11.1.21). Catalysed by catalase-peroxidase: katG.
  Dimethylallyl diphosphate <=> tRNA containing 6-isopentenyladenosine. Dimethylallyl diphosphate + tRNA adenine <=> Diphosphate + tRNA containing 6-isopentenyladenosine (R01122, EC 2.5.1.75). Catalysed by tRNA dimethylallyltransferase: miaA (ACN9MB_14205).
  Menaquinone <=> Menaquinol. Menaquinone + H+ + NADH <=> Menaquinol + NAD+ (R02964, EC 1.6.5.2). Catalysed by NAD(P)H dehydrogenase (quinone): wrbA (ACN9MB_16815).
  Phylloquinol <=> Phylloquinone. Phylloquinone + NADH + H+ <=> Phylloquinol + NAD+ (R03816, EC 1.6.5.2). Catalysed by NAD(P)H dehydrogenase (quinone): wrbA.
  2-Oxoglutarate <=> Succinyl-CoA. 2-Oxoglutarate + CoA + NAD+ <=> Succinyl-CoA + CO2 + NADH + H+ (R08549, EC 1.2.1.105). Catalysed by dihydrolipoyl dehydrogenase: lpdA; 2-oxoglutarate dehydrogenase E2 component (dihydrolipoamide succinyltransferase): odhB (ACN9MB_08020).
  L-Glutamate <=> 2-Oxoglutarate. 2 L-Glutamate + NADP+ <=> L-Glutamine + 2-Oxoglutarate + NADPH + H+ (R00114, EC 1.4.1.13). Catalysed by glutamate synthase (NADPH) large chain: gltB (ACN9MB_02610).
  L-Glutamate <=> L-Glutamyl 5-phosphate. ATP + L-Glutamate <=> ADP + L-Glutamyl 5-phosphate (R00239, EC 2.7.2.11). Catalysed by glutamate 5-kinase: proB (ACN9MB_06555).
  Uroporphyrinogen I <=> Coproporphyrinogen I. Uroporphyrinogen I <=> Coproporphyrinogen I + 4 CO2 (R04972, EC 4.1.1.37). Catalysed by uroporphyrinogen decarboxylase: hemE.
  Heme <=> Heme O. Heme + H2O + trans,trans-Farnesyl diphosphate <=> Heme O + Diphosphate (R07411, EC 2.5.1.141). Catalysed by heme o synthase: cyoE (ACN9MB_20120).
  O-Phospho-L-serine <=> 3-Phosphonooxypyruvate. O-Phospho-L-serine + 2-Oxoglutarate <=> 3-Phosphonooxypyruvate + L-Glutamate (R04173, EC 2.6.1.52). Catalysed by phosphoserine aminotransferase: serC (ACN9MB_11920).
  L-Homocysteine <=> L-Methionine. 5-Methyltetrahydrofolate + L-Homocysteine <=> Tetrahydrofolate + L-Methionine (R00946, EC 2.1.1.13). Catalysed by 5-methyltetrahydrofolate--homocysteine methyltransferase: metH (ACN9MB_07050).
  2-(2'-Methylthio)ethylmalic acid <=> 3-(2'-Methylthio)ethylmalic acid (R08620, EC 4.2.1.170). Catalysed by 3-isopropylmalate/(R)-2-methylmalate dehydratase large subunit: leuC.
  2-Phospho-D-glycerate <=> Phosphoenolpyruvate. 2-Phospho-D-glycerate <=> Phosphoenolpyruvate + H2O (R00658, EC 4.2.1.11). Catalysed by enolase 1/2/3: eno (ACN9MB_08815).
  2-Phospho-D-glycerate <=> 3-Phospho-D-glycerate (R01518, EC 5.4.2.11). Catalysed by 2,3-bisphosphoglycerate-dependent phosphoglycerate mutase: gpmA (ACN9MB_21450).
  Ammonia <=> L-Glutamine. L-Glutamine + H2O <=> L-Glutamate + Ammonia (R00256, EC 6.3.5.5). Catalysed by carbamoyl-phosphate synthase large subunit: carB; carbamoyl-phosphate synthase small subunit: carA.
  L-Proline <=> (S)-1-Pyrroline-5-carboxylate. L-Proline + NAD+ <=> (S)-1-Pyrroline-5-carboxylate + NADH + H+ (R01248, EC 1.5.1.2). Catalysed by pyrroline-5-carboxylate reductase: proC (ACN9MB_05060).
  L-Proline <=> (S)-1-Pyrroline-5-carboxylate. L-Proline + NADP+ <=> (S)-1-Pyrroline-5-carboxylate + NADPH + H+ (R01251, EC 1.5.1.2). Catalysed by pyrroline-5-carboxylate reductase: proC.
  L-Proline <=> (S)-1-Pyrroline-5-carboxylate. L-Proline + Quinone <=> (S)-1-Pyrroline-5-carboxylate + Hydroquinone (R01253, EC 1.5.5.2). Catalysed by RHH-type transcriptional regulator, proline utilization regulon repressor / proline dehydrogenase / delta 1-pyrroline-5-carboxylate dehydrogenase: putA (ACN9MB_20170).
  ATP + Glycerol <=> ADP + sn-Glycerol 3-phosphate (R00847, EC 2.7.1.30). Catalysed by glycerol kinase: glpK (ACN9MB_03270).
  CDP-diacylglycerol <=> Phosphatidylserine. CDP-diacylglycerol + L-Serine <=> CMP + Phosphatidylserine (R01800, EC 2.7.8.8). Catalysed by CDP-diacylglycerol---serine O-phosphatidyltransferase: pssA (ACN9MB_21320).
  Phosphatidylserine <=> Phosphatidylethanolamine. Phosphatidylserine <=> Phosphatidylethanolamine + CO2 (R02055, EC 4.1.1.65). Catalysed by phosphatidylserine decarboxylase: asd (ACN9MB_08175).
  ADP <=> ATP. ATP + NDP <=> ADP + Nucleoside triphosphate (R00331, EC 2.7.4.6). Catalysed by nucleoside-diphosphate kinase: ndk (ACN9MB_11815).
  N-Acetyl-L-glutamate 5-semialdehyde <=> N-Acetyl-L-glutamate 5-phosphate. N-Acetyl-L-glutamate 5-semialdehyde + Orthophosphate + NADP+ <=> N-Acetyl-L-glutamate 5-phosphate + NADPH + H+ (R03443, EC 1.2.1.38). Catalysed by N-acetyl-gamma-glutamyl-phosphate reductase: argC (ACN9MB_06545).
  L-Ornithine <=> Putrescine. L-Ornithine <=> Putrescine + CO2 (R00670, EC 4.1.1.17). Catalysed by ornithine decarboxylase: speC (ACN9MB_20835).
  sn-Glycerol 3-phosphate <=> 1-Acyl-sn-glycerol 3-phosphate. sn-Glycerol 3-phosphate + Acyl-CoA <=> 1-Acyl-sn-glycerol 3-phosphate + CoA (R00851, EC 2.3.1.15). Catalysed by glycerol-3-phosphate O-acyltransferase: plsB (ACN9MB_01025).
  2-Polyprenyl-6-methoxyphenol <=> 2-Polyprenyl-6-methoxy-1,4-benzoquinone. 2-Polyprenyl-6-methoxyphenol + Oxygen <=> 2-Polyprenyl-6-methoxy-1,4-benzoquinone + H2O (R08773, EC 1.14.13.-). Catalysed by 2-octaprenyl-6-methoxyphenol hydroxylase: ubiH.
  D-Fructose 1,6-bisphosphate <=> Glycerone phosphate + D-Glyceraldehyde 3-phosphate (R01068, EC 4.1.2.13). Catalysed by fructose-bisphosphate aldolase, class I: ACN9MB_04055.
  D-Glyceraldehyde 3-phosphate <=> Glycerone phosphate (R01015, EC 5.3.1.1). Catalysed by triosephosphate isomerase (TIM): tpiA (ACN9MB_12240).
  D-Glyceraldehyde 3-phosphate <=> 3-Phospho-D-glyceroyl phosphate. D-Glyceraldehyde 3-phosphate + Orthophosphate + NAD+ <=> 3-Phospho-D-glyceroyl phosphate + NADH + H+ (R01061, EC 1.2.1.12). Catalysed by glyceraldehyde 3-phosphate dehydrogenase (phosphorylating): gap (ACN9MB_04025).
  D-Glyceraldehyde 3-phosphate + D-Fructose 6-phosphate <=> D-Erythrose 4-phosphate + D-Xylulose 5-phosphate. D-Fructose 6-phosphate + D-Glyceraldehyde 3-phosphate <=> D-Erythrose 4-phosphate + D-Xylulose 5-phosphate (R01067, EC 2.2.1.1). Catalysed by transketolase: tkt (ACN9MB_04065), tkt (ACN9MB_06920).
  D-Glyceraldehyde 3-phosphate + Sedoheptulose 7-phosphate <=> D-Xylulose 5-phosphate + D-Ribose 5-phosphate. Sedoheptulose 7-phosphate + D-Glyceraldehyde 3-phosphate <=> D-Ribose 5-phosphate + D-Xylulose 5-phosphate (R01641, EC 2.2.1.1). Catalysed by transketolase: tkt.
  D-Ribose 5-phosphate <=> D-Ribulose 5-phosphate (R01056, EC 5.3.1.6). Catalysed by ribose 5-phosphate isomerase A: rpiA (ACN9MB_19440).
  D-Glyceraldehyde 3-phosphate + Sedoheptulose 7-phosphate <=> D-Erythrose 4-phosphate + D-Fructose 6-phosphate. Sedoheptulose 7-phosphate + D-Glyceraldehyde 3-phosphate <=> D-Erythrose 4-phosphate + D-Fructose 6-phosphate (R08575, EC 2.2.1.2). Catalysed by transaldolase: tal (ACN9MB_03600).
  D-Fructose 6-phosphate <=> D-Fructose 1,6-bisphosphate. D-Fructose 1,6-bisphosphate + H2O <=> D-Fructose 6-phosphate + Orthophosphate (R00762, EC 3.1.3.11). Catalysed by fructose-1,6-bisphosphatase I: ACN9MB_00125.
  2-Oxoadipate <=> Glutaryl-CoA. 2-Oxoadipate + CoA + NAD+ <=> Glutaryl-CoA + CO2 + NADH + H+ (R01933, EC 1.2.1.-). Catalysed by dihydrolipoyl dehydrogenase: lpdA; 2-oxoglutarate dehydrogenase E2 component (dihydrolipoamide succinyltransferase): odhB.
  Indole <=> L-Tryptophan. L-Serine + Indole <=> L-Tryptophan + H2O (R00674, EC 4.2.1.20). Catalysed by tryptophan synthase alpha chain: trpA.
  S-Adenosyl-L-methionine <=> S-Adenosylmethioninamine. S-Adenosyl-L-methionine + H+ <=> S-Adenosylmethioninamine + CO2 (R00178, EC 4.1.1.50). Catalysed by S-adenosylmethionine decarboxylase: speD (ACN9MB_19480).
  L-Arginine <=> Urea + L-Ornithine. L-Arginine + H2O <=> L-Ornithine + Urea (R00551, EC 3.5.3.1). Catalysed by arginase: rocF (ACN9MB_03910).
  L-Arginine <=> Agmatine. L-Arginine <=> Agmatine + CO2 (R00566, EC 4.1.1.19). Catalysed by arginine decarboxylase: speA (ACN9MB_00425).
  D-Glucose 1-phosphate <=> alpha-D-Glucose 6-phosphate (R00959, EC 5.4.2.2). Catalysed by phosphoglucomutase: pgm (ACN9MB_10130).
  alpha-D-Glucose 6-phosphate <=> beta-D-Glucose 6-phosphate (R02739, EC 5.3.1.9). Catalysed by glucose-6-phosphate isomerase: pgi (ACN9MB_15670).
  beta-D-Glucose 6-phosphate <=> D-Glucono-1,5-lactone 6-phosphate. beta-D-Glucose 6-phosphate + NADP+ <=> D-Glucono-1,5-lactone 6-phosphate + NADPH + H+ (R02736, EC 1.1.1.363, 1.1.1.49). Catalysed by glucose-6-phosphate 1-dehydrogenase: zwf (ACN9MB_06910), zwf (ACN9MB_21905).
  D-Glucono-1,5-lactone 6-phosphate <=> 6-Phospho-D-gluconate. D-Glucono-1,5-lactone 6-phosphate + H2O <=> 6-Phospho-D-gluconate (R02035, EC 3.1.1.31). Catalysed by 6-phosphogluconolactonase: pgl (ACN9MB_21900).
  6-Phospho-D-gluconate <=> D-Ribulose 5-phosphate. 6-Phospho-D-gluconate + NADP+ <=> D-Ribulose 5-phosphate + CO2 + NADPH + H+ (R01528, EC 1.1.1.44). Catalysed by 6-phosphogluconate dehydrogenase: gndA (ACN9MB_01095), gnd (ACN9MB_11205).
  6-Phospho-D-gluconate <=> D-Ribulose 5-phosphate. 6-Phospho-D-gluconate + NAD+ <=> D-Ribulose 5-phosphate + CO2 + NADH + H+ (R10221, EC 1.1.1.343). Catalysed by 6-phosphogluconate dehydrogenase: gndA, gnd.
  beta-D-Glucose 6-phosphate <=> D-Glucono-1,5-lactone 6-phosphate. beta-D-Glucose 6-phosphate + NAD+ <=> D-Glucono-1,5-lactone 6-phosphate + NADH + H+ (R10907, EC 1.1.1.363). Catalysed by glucose-6-phosphate 1-dehydrogenase: zwf.
  alpha-D-Glucose 6-phosphate <=> beta-D-Fructose 6-phosphate (R02740, EC 5.3.1.9). Catalysed by glucose-6-phosphate isomerase: pgi.
  alpha-D-Glucose 6-phosphate <=> D-Fructose 6-phosphate (R13199, EC 5.3.1.9). Catalysed by glucose-6-phosphate isomerase: pgi.
  D-Glucose 1-phosphate <=> D-Glucose 6-phosphate (R08639, EC 5.4.2.2). Catalysed by phosphoglucomutase: pgm.
  D-Glucose 6-phosphate <=> D-Fructose 6-phosphate (R00771, EC 5.3.1.9). Catalysed by glucose-6-phosphate isomerase: pgi.
  alpha,alpha-Trehalose <=> D-Glucose. alpha,alpha-Trehalose + H2O <=> 2 D-Glucose (R00010, EC 3.2.1.28). Catalysed by alpha,alpha-trehalase: ACN9MB_18270.
  L-Homoserine <=> O-Succinyl-L-homoserine. Succinyl-CoA + L-Homoserine <=> CoA + O-Succinyl-L-homoserine (R01777, EC 2.3.1.46). Catalysed by homoserine O-acetyltransferase/O-succinyltransferase: metX (ACN9MB_04480), metX (ACN9MB_07480).
  O-Succinyl-L-homoserine <=> Succinate + L-Cystathionine. O-Succinyl-L-homoserine + L-Cysteine <=> L-Cystathionine + Succinate (R03260, EC 2.5.1.48). Catalysed by cystathionine gamma-synthase: metB (ACN9MB_04485).
  Succinate <=> Succinyl-CoA. ATP + Succinate + CoA <=> ADP + Orthophosphate + Succinyl-CoA (R00405, EC 6.2.1.5). Catalysed by succinyl-CoA synthetase alpha subunit: sucD (ACN9MB_18225); succinyl-CoA synthetase beta subunit: sucC (ACN9MB_18230).
  Succinate <=> Fumarate. Quinone + Succinate <=> Hydroquinone + Fumarate (R02164, EC 1.3.5.1). Catalysed by succinate dehydrogenase flavoprotein subunit: sdhA (ACN9MB_07610); succinate dehydrogenase membrane anchor subunit: sdhD (ACN9MB_07605).
  L-Threonine <=> Glycine. L-Threonine <=> Glycine + Acetaldehyde (R00751, EC 4.1.2.48). Catalysed by threonine aldolase: ltaE (ACN9MB_04560).
  Penicillin <=> Penicilloic acid. Penicillin + H2O <=> Penicilloic acid (R06363, EC 3.5.2.6). Catalysed by beta-lactamase class A: bla (ACN9MB_08405).
  Fe-coproporphyrin III <=> Coproporphyrin III. Fe-coproporphyrin III + 2 H+ <=> Coproporphyrin III + Fe2+ (R11329, EC 4.99.1.9). Catalysed by protoporphyrin/coproporphyrin ferrochelatase: hemH.
  Aminofructose 6-phosphate <=> Iminoerythrose 4-phosphate. Aminofructose 6-phosphate + D-Ribose 5-phosphate <=> Iminoerythrose 4-phosphate + Sedoheptulose 7-phosphate (R06590, EC 2.2.1.1). Catalysed by transketolase: tkt.
  IMP <=> 1-(5'-Phosphoribosyl)-5-formamido-4-imidazolecarboxamide. IMP + H2O <=> 1-(5'-Phosphoribosyl)-5-formamido-4-imidazolecarboxamide (R01127, EC 3.5.4.10). Catalysed by phosphoribosylaminoimidazolecarboxamide formyltransferase / IMP cyclohydrolase: purH (ACN9MB_02890).
  Xanthosine 5'-phosphate <=> Xanthosine. Xanthosine 5'-phosphate + H2O <=> Xanthosine + Orthophosphate (R02719, EC 3.1.3.5). Catalysed by 5'/3'-nucleotidase: surE (ACN9MB_08850).
  Sulfate <=> Adenylyl sulfate. ATP + Sulfate <=> Diphosphate + Adenylyl sulfate (R00529, EC 2.7.7.4). Catalysed by bifunctional enzyme CysN/CysC: cysN (ACN9MB_04315); sulfate adenylyltransferase subunit 2: cysD (ACN9MB_04310).
  5-Phosphoribosylamine <=> 5-Phospho-alpha-D-ribose 1-diphosphate. 5-Phosphoribosylamine + Diphosphate + L-Glutamate <=> L-Glutamine + 5-Phospho-alpha-D-ribose 1-diphosphate + H2O (R01072, EC 2.4.2.14). Catalysed by amidophosphoribosyltransferase: purF (ACN9MB_08615).
  Butanoyl-CoA <=> Crotonoyl-CoA. Butanoyl-CoA + NAD+ <=> Crotonoyl-CoA + NADH + H+ (R01171, EC 1.3.1.44). Catalysed by enoyl-[acyl-carrier protein] reductase / trans-2-enoyl-CoA reductase (NAD+): fabV (ACN9MB_12025).
  Links (S)-2-Methylbutanoyl-CoA and CoA. (S)-2-Methylbutanoyl-CoA + Enzyme N6-(dihydrolipoyl)lysine <=> CoA + [Dihydrolipoyllysine-residue (2-methylpropanoyl)transferase] S-(2-methylbutanoyl)dihydrolipoyllysine (R03174, EC 2.3.1.168). Catalysed by 2-oxoisovalerate dehydrogenase E2 component (dihydrolipoyl transacylase): ACN9MB_03935.
  5'-Phosphoribosylglycinamide <=> 5'-Phosphoribosyl-N-formylglycinamide. 10-Formyltetrahydrofolate + 5'-Phosphoribosylglycinamide <=> Tetrahydrofolate + 5'-Phosphoribosyl-N-formylglycinamide (R04325, EC 2.1.2.2). Catalysed by phosphoribosylglycinamide formyltransferase 1: purN (ACN9MB_17435).
  5'-Phosphoribosyl-N-formylglycinamide <=> 2-(Formamido)-N1-(5'-phosphoribosyl)acetamidine. ATP + 5'-Phosphoribosyl-N-formylglycinamide + L-Glutamine + H2O <=> ADP + Orthophosphate + 2-(Formamido)-N1-(5'-phosphoribosyl)acetamidine + L-Glutamate (R04463, EC 6.3.5.3). Catalysed by phosphoribosylformylglycinamidine synthase: purL (ACN9MB_04590).
  2-(Formamido)-N1-(5'-phosphoribosyl)acetamidine <=> Aminoimidazole ribotide. ATP + 2-(Formamido)-N1-(5'-phosphoribosyl)acetamidine <=> ADP + Orthophosphate + Aminoimidazole ribotide (R04208, EC 6.3.3.1). Catalysed by phosphoribosylformylglycinamidine cyclo-ligase: purM (ACN9MB_17430).
  1-(5'-Phosphoribosyl)-5-amino-4-(N-succinocarboxamide)-imidazole <=> 1-(5'-Phosphoribosyl)-5-amino-4-imidazolecarboxamide. 1-(5'-Phosphoribosyl)-5-amino-4-(N-succinocarboxamide)-imidazole <=> Fumarate + 1-(5'-Phosphoribosyl)-5-amino-4-imidazolecarboxamide (R04559, EC 4.3.2.2). Catalysed by adenylosuccinate lyase: purB (ACN9MB_08095).
  1-(5'-Phosphoribosyl)-5-amino-4-imidazolecarboxamide <=> 1-(5'-Phosphoribosyl)-5-formamido-4-imidazolecarboxamide. 10-Formyltetrahydrofolate + 1-(5'-Phosphoribosyl)-5-amino-4-imidazolecarboxamide <=> Tetrahydrofolate + 1-(5'-Phosphoribosyl)-5-formamido-4-imidazolecarboxamide (R04560, EC 2.1.2.3). Catalysed by phosphoribosylaminoimidazolecarboxamide formyltransferase / IMP cyclohydrolase: purH.
  5'-Phosphoribosylglycinamide <=> 5'-Phosphoribosyl-N-formylglycinamide. Formate + ATP + 5'-Phosphoribosylglycinamide <=> ADP + Orthophosphate + 5'-Phosphoribosyl-N-formylglycinamide (R06974, EC 6.3.1.21). Catalysed by phosphoribosylglycinamide formyltransferase 2: purT (ACN9MB_15190).
  2-Octaprenyl-3-methyl-5-hydroxy-6-methoxy-1,4-benzoquinone <=> Ubiquinone-8. 2-Octaprenyl-3-methyl-5-hydroxy-6-methoxy-1,4-benzoquinone + S-Adenosyl-L-methionine <=> Ubiquinone-8 + S-Adenosyl-L-homocysteine (R05614, EC 2.1.1.64). Catalysed by 2-polyprenyl-6-hydroxyphenyl methylase / 3-demethylubiquinone-9 3-methyltransferase: ubiG.
  Diplopterol <=> Squalene. Squalene + H2O <=> Diplopterol (R07323, EC 4.2.1.129). Catalysed by squalene-hopene/tetraprenyl-beta-curcumene cyclase: shc (ACN9MB_11565).
  UDP-glucose <=> D-Glucose 1-phosphate. UTP + D-Glucose 1-phosphate <=> Diphosphate + UDP-glucose (R00289, EC 2.7.7.9). Catalysed by UTP--glucose-1-phosphate uridylyltransferase: galU (ACN9MB_12775).
  alpha,alpha'-Trehalose 6-phosphate <=> alpha,alpha-Trehalose. alpha,alpha'-Trehalose 6-phosphate + H2O <=> alpha,alpha-Trehalose + Orthophosphate (R02778, EC 3.1.3.12). Catalysed by trehalose 6-phosphate phosphatase: otsB (ACN9MB_18180).
  (S)-3-Methyl-2-oxopentanoic acid + Enzyme N6-(lipoyl)lysine <=> [Dihydrolipoyllysine-residue (2-methylpropanoyl)transferase] S-(2-methylbutanoyl)dihydrolipoyllysine + CO2 (R04225, EC 1.2.4.4). Catalysed by 2-oxoisovalerate dehydrogenase E1 component subunit alpha: pdhA (ACN9MB_03945).
  Enzyme N6-(dihydrolipoyl)lysine + NAD+ <=> Enzyme N6-(lipoyl)lysine + NADH + H+ (R07618, EC 1.8.1.4). Catalysed by dihydrolipoyl dehydrogenase: lpdA.

## Modules complete in this genome
  Shikimate pathway, phosphoenolpyruvate + erythrose-4P => chorismate (M00022)
  Tryptophan biosynthesis, chorismate => tryptophan (M00023)
  Phenylalanine biosynthesis, chorismate => phenylpyruvate => phenylalanine (M00024)
  Histidine biosynthesis, PRPP => histidine (M00026)
  Glyoxylate cycle (M00012)
  Heme biosynthesis, plants and bacteria, glutamate => heme (M00121)
  C5 isoprenoid biosynthesis, non-mevalonate pathway (M00096)
  Leucine biosynthesis, 2-oxoisovalerate => 2-oxoisocaproate (M00432)
  dTDP-L-Rha biosynthesis, Glc-1P => dTDP-L-Rha (M00793)
